Merdicola_sp001915925_corn_gapFilled_adapted (ParkinsonLab/Chicken_microbiome): L-lysine biosynthesis I
Organism: an organism or community that the file does not name
7 reactions and 4 genes.

1. ATP:L-aspartate 4-phosphotransferase (rxn00337_c0), EC 2.7.2.4
   ATP + L-Aspartate ⇌ ADP + 4-Phospho-L-aspartate  (cytosol)
   Genes: k141_88_2026_863

2. L-Aspartate-4-semialdehyde:NADP+ oxidoreductase (phosphorylating) (rxn01643_c0), EC 1.2.1.11
   Phosphate + NADP + L-Aspartate4-semialdehyde ⇌ H+ + NADPH + 4-Phospho-L-aspartate  (cytosol)
   Genes: k141_755_9314_10288

3. L-Aspartate-4-semialdehyde hydro-lyase (adding pyruvate and cyclizing) (rxn01644_c0), EC 4.3.3.7, 4.2.1.52
   Pyruvate + L-Aspartate4-semialdehyde → H2O + H+ + (2S,4S)-4-Hydroxy-2,3,4,5-tetrahydrodipicolinate  (cytosol)
   Genes: k141_965_590_1456

4. 2,3,4,5-Tetrahydrodipicolinate:NAD+ oxidoreductase (rxn02928_c0), EC 1.17.1.8, 1.3.1.26
   H+ + NADH + (2S,4S)-4-Hydroxy-2,3,4,5-tetrahydrodipicolinate → H2O + NAD + tetrahydrodipicolinate  (cytosol)

5. 2,3,4,5-Tetrahydrodipicolinate:NADP+ oxidoreductase (rxn02929_c0), EC 1.17.1.8, 1.3.1.26
   H+ + NADPH + (2S,4S)-4-Hydroxy-2,3,4,5-tetrahydrodipicolinate → H2O + NADP + tetrahydrodipicolinate  (cytosol)

6. LL-2,6-Diaminoheptanedioate 2-epimerase (rxn01974_c0), EC 5.1.1.7
   LL-2,6-Diaminopimelate ⇌ meso-2,6-Diaminopimelate  (cytosol)
   Genes: k141_1035_1446_613

7. meso-2,6-diaminoheptanedioate carboxy-lyase (L-lysine-forming) (rxn00313_c0), EC 4.1.1.20
   H+ + meso-2,6-Diaminopimelate → CO2 + L-Lysine  (cytosol)

Genes: k141_88_2026_863, k141_755_9314_10288, k141_965_590_1456, k141_1035_1446_613